Pathway: Cell cycle - Caulobacter - Zymomonas mobilis subsp. mobilis ATCC 29191
KEGG pathway zmb04112
Organism: Zymomonas mobilis subsp. mobilis ATCC 29191 (Prokaryotes > Bacteria > Alphaproteobacteria > Zymomonas)
The steps and any description are KEGG's general ones. This genome's genes are matched to them by orthology.
Class: Cellular Processes > Cell growth and death

Interactions and regulation (reference wiring, genes placed by orthology)
Key: -> activation, -| inhibition, => induced expression, =| repressed expression, --- binding, -+- dissociation, ..> indirect effect, -/- lost interaction, ... state change.
ZZ6_0001 [dnaA] => ZZ6_0847 [gcrA]; ZZ6_0430 [dnaB]
ZZ6_0847 [gcrA] => ZZ6_1692 [ctrA]
ZZ6_0847 [gcrA] =| ZZ6_0430 [dnaB]
ZZ6_1692 [ctrA] => ZZ6_0968 [divK]; ZZ6_0457 [ftsQ]; ZZ6_0455 [ftsZ]; ZZ6_0456 [ftsA]; ZZ6_0462 [ftsW]; ZZ6_0461 [murG]; ZZ6_0305 [ccrM]
ZZ6_0968 [divK] -| ZZ6_0671 [cckA]
ZZ6_0671 [cckA] -> ZZ6_0535 [chpT] (phosphorylation)
ZZ6_0535 [chpT] -> ZZ6_1692 [ctrA] (phosphorylation)
ZZ6_0873 [lon] -| ZZ6_0305 [ccrM]
the complex of ZZ6_0355 [clpP] + ZZ6_0354 [clpX] -| ZZ6_1692 [ctrA]

Genes
ZZ6_0873: anti-sigma H sporulation factor, LonB [K01338; EC 3.4.21.53]
ZZ6_0355: ATP-dependent Clp protease proteolytic subunit [K01358; EC 3.4.21.92]
ZZ6_0001: Chromosomal replication initiator protein dnaA [K02313]
ZZ6_0430: replicative DNA helicase [K02314; EC 5.6.2.3]
ZZ6_0461: UDP-N-acetylglucosamine--N-acetylmuramyl-(pentapeptide) pyrophosphoryl-undecaprenol N-acetylglucosamine transferase [K02563; EC 2.4.1.227]
ZZ6_0455: cell division protein FtsZ [K03531]
ZZ6_0354: ATP-dependent Clp protease ATP-binding subunit clpX [K03544]
ZZ6_0462: cell division protein FtsW [K03588; EC 2.4.99.28]
ZZ6_0457: cell division protein FtsQ [K03589]
ZZ6_0456: cell division protein FtsA [K03590]
ZZ6_0968: response regulator receiver protein [K11443]
ZZ6_0179: membrane-associated zinc metalloprotease [K11749; EC 3.4.24.-]
ZZ6_0305: DNA methylase N-4/N-6 domain protein [K13581; EC 2.1.1.72]
ZZ6_0847: GcrA cell cycle regulator [K13583]
ZZ6_1692: two component transcriptional regulator, winged helix family [K13584]
ZZ6_0671: integral membrane sensor hybrid histidine kinase [K13587; EC 2.7.13.3]
ZZ6_0535: Protein of unknown function DUF2328 [K13588]
